1759399.3 (emmamglass/Bacterial_Pathogens_GENRE_Database): D-Glutamine and D-glutamate metabolism
Organism: Streptococcus sp. A12
3 reactions and 4 genes.
The model file names no subsystems; reactions are grouped by the subsystem or pathway that their identifiers have in BiGG, VMH, KEGG or MetaCyc, so a group may be only a fragment of its pathway.
Gene identifiers with a prefix, such as stra:ATM98_04720, appear to be sequence matches in KEGG and can belong to other species.

1. UDP-N-acetylmuramate:L-alanine ligase (ADP-forming) (rxn02286_c), EC 6.3.2.8
   UDP-MurNAc + ATP + L-Alanine => UDP-N-acetylmuramoyl-L-alanine + ADP + Phosphate + H+  (cytosol)
   Genes: stra:ATM98_04720 or metz:METMT2_0819

2. UDP-N-acetylmuramoyl-L-alanine:D-glutamate ligase(ADP-forming) (rxn02008_c), EC 6.3.2.9
   D-Glutamate + UDP-N-acetylmuramoyl-L-alanine + ATP => UDP-N-acetylmuramoyl-L-alanyl-D-glutamate + ADP + Phosphate + H+  (cytosol)
   Genes: stra:ATM98_00385

3. Glutamate Racemase (rxn00193_c), EC 5.1.1.3
   L-Glutamate <=> D-Glutamate  (cytosol)
   Genes: stra:ATM98_04660